Glycerophospholipid metabolism in Streptococcus suis
Subsystem of 1307.4627 (emmamglass/PATHGENN), a genome-scale metabolic model of Streptococcus suis. It holds 10 reactions and 7 genes.
The model file names no subsystems; reactions are grouped by the subsystem or pathway that their identifiers have in BiGG, VMH, KEGG or MetaCyc, so a group may be only a fragment of its pathway.
Gene identifiers with a prefix, such as ssk:SSUD12_1933, appear to be sequence matches in KEGG and can belong to other species.

reaction | equation | compartment | EC | gene rule | PMID
rxn06043_c: CTP:phosphatidate cytidyltransferase | 1,2-diacyl-sn-glycerol 3-phosphate + CTP <-> CDP-diacylglycerol + PPi | cytosol | 2.7.7.41 | ssk:SSUD12_1933 | -
rxn06045_c: CDPdiacylglycerol:sn-glycerol-3-phosphate 3-phosphatidyltransferase | Glycerol-3-phosphate + CDP-diacylglycerol <-> Phosphatidylglycerophosphate + CMP + H+ | cytosol | 2.7.8.5 | srp:SSUST1_2066 | -
rxn06090_c: Phsophatidyl-L-serine carboxy-lyase | ps_BS + H+ <-> Phosphatidylethanolamine + CO2 | cytosol | 4.1.1.65 | lmay:DPV73_12325 | -
rxn29959_c: Glycerophosphodiester phosphodiesterase (Glycerophosphoethanolamine) | Glycerophosphoethanolamine + H2O -> Aminoethanol + H+ + Glycerol-3-phosphate | cytosol | 3.1.4.2, 3.1.4.46 | sst:SSUST3_0195 | -
rxn35164_c: Glycerol-3-Phosphate Oxidase | O2 + Glycerol-3-phosphate -> H2O2 + Glycerone-phosphate | cytosol | 1.1.3.21 | srp:SSUST1_1101 | -
rxn37873_c: 1.1.1.8-RXN | NAD + Glycerol-3-phosphate <-> NADH + H+ + Glycerone-phosphate | cytosol | 1.1.1.8, 1.1.1.94 | ssu:SSU05_2040 | -
rxn31786_c: Glycerol-3-Phosphate Dehydrogenase (Nad(P)+)-(Nadp) | NADP + Glycerol-3-phosphate <-> NADPH + H+ + Glycerone-phosphate | cytosol | 1.1.1.94 | ssu:SSU05_2040 | -
rxn00621_c: CTP:sn-glycerol-3-phosphate cytidylyltransferase | CTP + Glycerol-3-phosphate <-> PPi + CDPglycerol | cytosol | 2.7.7.39 | - | -
rxn33398_c: Sn-Glycero-3-Phosphocholine Glycerophosphohydrolase | Glycerophosphocholine + H2O -> Choline + H+ + Glycerol-3-phosphate | cytosol | 3.1.4.2, 3.1.4.46 | sst:SSUST3_0195 | -
rxn07267_c: cardiolipin synthase | 2 Phosphatidylglycerol <-> Cardiolipin + Glycerol | cytosol | 2.7.8.- | ssui:T15_0655 | -

Genes: ssk:SSUD12_1933, srp:SSUST1_1101, lmay:DPV73_12325, sst:SSUST3_0195, ssu:SSU05_2040, srp:SSUST1_2066, ssui:T15_0655